AGORA2 Lactobacillus iners AB 1, a genome-scale metabolic model of Lactobacillus iners AB 1: subsystems with one or two reactions
Reactions are grouped by the subsystem they have in other AGORA2 strains.

1. 2-Isopentenyl-diphosphate:ATP delta2-isopentenyltransferase
   ATP + Dimethylallyl diphosphate + proton ⇌ Isopentenyladenosine-5-triphosphate + Diphosphate  (cytoplasm)
   Genes: WP_006729102.1 or LINAB1_RS0105790
2. 2-Isopentenyl-diphosphate:ADP delta2-isopentenyltransferase
   ADP + Dimethylallyl diphosphate + proton ⇌ Isopnetenyladenosine-5-diphosphate + Diphosphate  (cytoplasm)
   Genes: WP_006729102.1 or LINAB1_RS0105790
Subsystem: Zeatin biosynthesis

1. 3, 4-Dihydroxyphenylethyleneglycol:NAD+ Oxidoreductase, EC 1.1.1.1
   3,4-Dihydroxymandelaldehyde + proton + Nicotinamide adenine dinucleotide - reduced ⇌ 3,4-Dihydroxyphenylethyleneglycol + Nicotinamide adenine dinucleotide  (cytoplasm)
   Genes: LINAB1_RS0106300
2. 3-Maleylpyruvate cis-trans-isomerase
   Maleylpyruvate ⇌ 3-Fumarylpyruvate  (cytoplasm)
   Genes: WP_006728973.1
Subsystem: Tyrosine metabolism

1. 4-Nitrophenyl phosphate phosphohydrolase, EC 3.1.3.1, 3.1.3.2, 3.1.3.41
   4-nitrophenyl phosphate(2-) + Water → proton + hydrogenphosphate + 4-Hydroxynitrobenzene, p-Nitrophenol  (cytoplasm)
   Genes: WP_006729227.1
Subsystem: Aminobenzoate degradation

1. Acetyl Coenzyme A C-Acetyltransferase, EC 2.3.1.9
   2 Acetyl-CoA ⇌ Acetoacetyl-CoA + Coenzyme A  (cytoplasm)
   Genes: LINAB1_RS0100495 or WP_006729604.1 or LINAB1_RS0100495
Subsystem: Tryptophan metabolism

1. Alanyl Aminopeptidase (Cys-Gly), EC 3.4.11.1, 3.4.11.2, 3.4.11.23, 3.4.13.-, 3.4.13.18
   L-cysteinylglycine + Water → L-cysteine + Glycine  (cytoplasm)
   Genes: LINAB1_RS0104275 or LINAB1_RS0105775 or WP_006729309.1
2. Gamma-glutamyltransferase, EC 2.3.2.2
   L-cysteinylglycine + L-glutamate → Reduced glutathione + Water  (cytoplasm)
Subsystem: Glutathione metabolism

1. CMP-N-acetylneuraminate:alpha-N-acetylneuraminyl-2,3-beta-D-galactoside alpha-2,8-N-acetylneuraminyltransferase
   CMP-N-acetyl-beta-neuraminate(2-) + alpha-N-acetylneuraminosyl-(2->3)-beta-D-galactosyl-(1->4)-beta-D-glucosylceramide(1-) ⇌ CMP + GD3 + proton  (cytoplasm)
   Genes: LINAB1_RS0105740
2. CMP-N-acetylneuraminate:alpha-N-acetylneuraminyl-2,3-beta-D-galactoside alpha-2,8-N-acetylneuraminyltransferase
   alpha-N-Acetylneuraminyl-2,3-beta-D-galactosyl-R + CMP-N-acetyl-beta-neuraminate(2-) ⇌ alpha-N-Acetylneuraminyl-2,8-alpha-N-acetylneuraminyl-2,3-beta-D- galactosyl-R + CMP + proton  (cytoplasm)
   Genes: LINAB1_RS0105740
Subsystem: N-glycan degradation

1. Biotin-amide amidohydrolase
   Biotin amide + Water ⇌ Biotin + Ammonium  (cytoplasm)
   Genes: LINAB1_RS0100515
2. Biotinidase (Biotin), EC 3.5.1.12
   Biocytin + Water → Biotin + L-lysine  (cytoplasm)
   Genes: LINAB1_RS0100515
Subsystem: Biotin metabolism

1. biuret amidohydrolase
   Biuret + Water ⇌ Allophanate + Ammonium  (cytoplasm)
   Genes: LINAB1_RS0105280 or def
2. Biuret amidohydrolase
   Biuret + Water + proton ⇌ Carbon dioxide + Ammonium + Urea  (cytoplasm)
   Genes: def or LINAB1_RS0105280
Subsystem: Atrazine degradation

1. (3S)-citryl-CoA oxaloacetate-lyase (acetyl-CoA-forming)
   (3S)-Citryl-CoA ⇌ Acetyl-CoA + proton + Oxaloacetate  (cytoplasm)
   Genes: WP_010222462.1
2. methyloxaloacetate carboxy-lyase (2-oxobutanoate-forming)
   2-Oxobutanoate + Carbon dioxide ⇌ proton + Methyloxaloacetate  (cytoplasm)
   Genes: WP_006729936.1 or LINAB1_RS0104830
Subsystem: C5-branched dibasic acid metabolism

1. N-(D-1-carboxyethyl)-beta-alanine:NAD+ oxidoreductase(beta-alanine-forming)
   beta-Alanopine + Water + Nicotinamide adenine dinucleotide ⇌ beta-alanine + proton + Nicotinamide adenine dinucleotide - reduced + Pyruvate  (cytoplasm)
   Genes: LINAB1_RS0105320
2. N-Acetyl-beta-alanine amidohydrolase
   Water + N-Acetyl-beta-alanine ⇌ Acetate + beta-alanine  (cytoplasm)
   Genes: LINAB1_RS0101720 or WP_006729358.1
Subsystem: Beta-alanine metabolism

1. choline dehydrogenase, EC 1.1.1.-, 1.1.1.1
   Choline + Nicotinamide adenine dinucleotide → betaine aldehyde + proton + Nicotinamide adenine dinucleotide - reduced  (cytoplasm)
   Genes: LINAB1_RS0106300
2. Glycine Hydroxymethyltransferase, Reversible, EC 2.1.2.1
   L-serine + 5,6,7,8-Tetrahydrofolate ⇌ Glycine + Water + 5,10-Methylenetetrahydrofolate  (cytoplasm)
Subsystem: Glycine, serine, alanine, and threonine metabolism

1. 3-dehydroquinate dehydratase, irreversible, EC 4.2.1.10
   3-Dehydroquinate → 3-Dehydroshikimate + Water  (cytoplasm)
   Genes: LINAB1_RS0100805
Subsystem: Phenylalanine metabolism

1. Ferrochelatase, Cytosol
   Fe2+ + Protoporphyrin → 2 proton + Protoheme  (cytoplasm)
   Genes: LINAB1_RS0102235
Subsystem: Heme synthesis

1. Cytosine Deaminase (5-Fluorocytosine)
   5-Fluorocytosine + Water + proton → 5-Fluorouracil + Ammonium  (cytoplasm)
   Genes: 713605.5.1172.peg
Subsystem: Drug metabolism

1. L-Glutamate 5-Semialdehyde Dehydratase (Spontaneous)
   L-Glutamate 5-semialdehyde → 1-Pyrroline-5-carboxylate + Water + proton  (cytoplasm)
Subsystem: Urea cycle

1. Glutamyl-tRNA synthetase, EC 6.1.1.17
   ATP + L-glutamate + tRNA (Glu) → AMP + L-Glutamyl-tRNA(Glu) + Diphosphate  (cytoplasm)
   Genes: LINAB1_RS0101235
Subsystem: tRNA Charging

1. Glycerate Kinase, EC 2.7.1.165, 2.7.1.31
   ATP + D-glycerate → D-Glycerate 2-phosphate + ADP + proton  (cytoplasm)
   Genes: LINAB1_RS0100910
2. hydroxypyruvate isomerase, EC 5.3.1.22
   3-hydroxypyruvate ⇌ 2-Hydroxy-3-oxopropanoate  (cytoplasm)
   Genes: lacA or lacB
Subsystem: Glyoxylate and dicarboxylate metabolism

1. GTP Cyclohydrolase I, EC 3.5.4.16
   GTP + Water → 7,8-dihydroneopterin 3-triphosphate(4-) + Formate + proton  (cytoplasm)
   Genes: 713605.5.1105_1.peg
Subsystem: Tetrahydrobiopterin metabolism

1. Sphingomyelin Phosphodiesterase, EC 3.1.4.12
   Water + sphingomyelin betaine → choline phosphate(1-) + N-acylsphingosine + proton  (cytoplasm)
   Genes: G6Z82_RS05705
Subsystem: Sphingolipid metabolism

1. ATP:1D-Myo-Inositol-1, 3, 4, 6-Tetrakisphosphate 5-Phosphotransferase, EC 2.7.1.140
   ATP + myo-inositol 1,3,4,6-tetrakisphosphate(8-) → ADP + proton + myo-inositol 1,3,4,5,6-pentakisphosphate(10-)  (cytoplasm)
   Genes: LINAB1_RS0103495
Subsystem: Inositol phosphate metabolism

1. isochorismatase, EC 3.3.2.1
   Water + Isochorismate → 2,3-Dihydro-2,3-dihydroxybenzoate + Pyruvate  (cytoplasm)
   Genes: WP_006729746.1
Subsystem: Biosynthesis of siderophore group nonribosomal peptides

1. 3-deoxy-manno-octulosonate cytidylyltransferase, EC 2.7.7.38
   CTP + 3-Deoxy-D-manno-2-octulosonate → CMP-3-deoxy-D-manno-octulosonate + Diphosphate  (cytoplasm)
   Genes: WP_006729134.1 or LINAB1_RS0105630
Subsystem: Lipopolysaccharide biosynthesis

1. L-Gulono-1,4-lactone lactonohydrolase
   L-gulono-1,4-lactone + Water ⇌ L-gulonate + proton  (cytoplasm)
   Genes: pth
Subsystem: Ascorbate and aldarate metabolism

1. [Protein]-L-serine epimerase
   Protein serine ⇌ [Protein]-D-serine  (cytoplasm)
   Genes: WP_006728851.1 or LINAB1_RS0103135
2. ATP:protein-L-histidine N(pi)-phosphotransferase
   ATP + Protein histidine → ADP + proton + Protein N-pros-phosphohistidine  (cytoplasm)
   Genes: WP_006729051.1 or WP_006729007.1 or LINAB1_RS0106050 or LINAB1_RS0106295
Subsystem: Histone phosphorylation

1. N-Methyl-2-oxoglutaramate methylamidohydrolase
   Water + N-Methyl-2-oxoglutaramate ⇌ 2-Oxoglutarate + methylammonium  (cytoplasm)
   Genes: WP_006729978.1
Subsystem: Primary amine metabolism

1. N-Formyl-L-aspartate amidohydrolase
   Water + N-Formyl-L-aspartate ⇌ L-aspartate + Formate  (cytoplasm)
   Genes: LINAB1_RS0103465
Subsystem: Histidine metabolism

1. Oxaloacetate Decarboxylase, EC 1.1.1.38, 1.1.1.40, 4.1.1.-, 4.1.1.3
   proton + Oxaloacetate → Carbon dioxide + Pyruvate  (cytoplasm)
   Genes: LINAB1_RS0104830 or WP_006729936.1
2. ATP:(R)-Glycerate 3-Phosphotransferase Ec:2.7.1.31
   ATP + D-glycerate → 3-Phospho-D-glycerate + ADP + proton  (cytoplasm)
   Genes: LINAB1_RS0100195 or LINAB1_RS0100910
Subsystem: Unassigned

1. (Z)-phenylacetaldehyde-oxime hydro-lyase
   (Z)-Phenylacetaldehyde oxime ⇌ Benzyl cyanide + Water  (cytoplasm)
   Genes: LINAB1_RS0100980 or WP_006729508.1
Subsystem: Cyanoamino acid metabolism

1. Inorganic Diphosphatase, EC 3.6.1.1
   Water + Diphosphate → proton + 2 hydrogenphosphate  (cytoplasm)
   Genes: LINAB1_RS0104945 or WP_006729959.1
Subsystem: Oxidative phosphorylation

1. Se-Adenosylselenohomocysteine Hydrolase, EC 3.3.1.1
   Water + Se-Adenosylselenohomocysteine → Adenosine + Selenohomocysteine  (cytoplasm)
   Genes: WP_006729746.1
Subsystem: Selenoamino acid metabolism

1. hydrogen peroxide reductase (thioredoxin), EC 1.11.1.7
   Hydrogen peroxide + Reduced thioredoxin → 2 Water + Oxidized thioredoxin  (cytoplasm)
   Genes: LINAB1_RS0103125
Subsystem: ROS detoxification

1. Trimetaphosphate hydrolase
   Water + Trimetaphosphate ⇌ proton + triphosphate(5-)  (cytoplasm)
   Genes: WP_006729453.1
2. triphosphoribosyl-dephospho-CoA synthase
   ATP + Dephospho-CoA + proton ⇌ Adenine + 2-(5-triphosphoribosyl)-3-dephospho-CoA  (cytoplasm)
   Genes: G6Z82_RS05495 or LINAB1_RS0103860 or LINAB1_RS0102990 or upp
Subsystem: Others

1. ATP:Pantothenate 4-Phosphotransferase, EC 2.7.1.33
   N-[(R)-pantothenoyl]-L-cysteinate + ATP ⇌ N-((R)-4-Phosphopantothenoyl)-L-cysteine + ADP + proton  (cytoplasm)
   Genes: LINAB1_RS0103615
Subsystem: CoA catabolism

1. Alcohol Dehydrogenase Bile Acid Biosynthesis
   Nicotinamide adenine dinucleotide + 5beta-cholestane-3alpha,7alpha,26-triol ⇌ proton + Nicotinamide adenine dinucleotide - reduced + 3alpha,7alpha-dihydroxy-5beta-cholestan-26-al  (cytoplasm)
   Genes: LINAB1_RS0106300
Subsystem: Bile acid synthesis